One subsystem of AGORA2 Intestinibacter nov ERR2221096, a genome-scale metabolic model of Intestinibacter nov ERR2221096, version 2.01: 6 reactions and 4 genes.
Reactions are grouped by the subsystem they have in other AGORA2 strains.

1. aconitase (half-reaction A, Citrate hydro-lyase), EC 4.2.1.3
   Citrate <=> cis-Aconitate + Water  (cytoplasm)
   Genes: unknown gene and ERR2221096.contigs.RAST.CDS.1041

2. aconitase (half-reaction B, Isocitrate hydro-lyase), EC 4.2.1.3
   cis-Aconitate + Water <=> Isocitrate  (cytoplasm)
   Genes: unknown gene and ERR2221096.contigs.RAST.CDS.1041

3. isocitrate dehydrogenase NAD, EC 1.1.1.41
   Isocitrate + Nicotinamide adenine dinucleotide <=> 2-Oxoglutarate + Carbon dioxide + Nicotinamide adenine dinucleotide - reduced  (cytoplasm)
   Genes: ERR2221096.contigs.RAST.CDS.1042

4. fumarate reductase, EC 1.3.99.1
   2-Demethylmenaquinol 8 + Fumarate => 2-Demethylmenaquinone 8 + Succinate  (cytoplasm)

5. fumarate reductase, EC 1.3.99.1
   Fumarate + Ubiquinol-8 => Ubiquinone-8 + Succinate  (cytoplasm)

6. Fumarase, EC 4.2.1.2
   Fumarate + Water <=> L-malate  (cytoplasm)
   Genes: ERR2221096.contigs.RAST.CDS.1641 or ERR2221096.contigs.RAST.CDS.1640

Subsystem: Citric acid cycle